1263095.0 (lanl/friendlyNets): Vitamin B6 metabolism
Organism: Paraprevotella clara CAG:116
6 reactions and 5 genes.
The model file names no subsystems; reactions are grouped by the subsystem or pathway that their identifiers have in BiGG, VMH, KEGG or MetaCyc, so a group may be only a fragment of its pathway.

- 1-deoxy-D-xylulose5-phosphate + 3-Amino-2-oxopropyl phosphate => Phosphate + Pyridoxine phosphate + 2 H2O + H+ in the cytosol. pyridoxine 5'-phosphate synthase (EC 2.6.99.2), encoded by CCZ00710.1.
- O2 + Pyridoxine phosphate => Pyridoxal phosphate + H2O2 in the cytosol. Pyridoxine 5-phosphate:oxygen oxidoreductase (deaminating) (EC 1.4.3.5), encoded by CCZ00806.1.
- Pyridoxamine phosphate + H2O + O2 => Pyridoxal phosphate + NH3 + H2O2 in the cytosol. Pyridoxamine-5'-phosphate:oxygen oxidoreductase (deaminating) (EC 1.4.3.5), encoded by CCZ00806.1.
- 4-Phosphoerythronate + NAD <=> 2-Oxo-3-hydroxy-4-phosphobutanoate + NADH + H+ in the cytosol. 4-phospho-D-erythronate:NAD+ 2-oxidoreductase (EC 1.1.1.290), encoded by CCZ02311.1.
- 2-Oxoglutarate + 4-(Phosphonooxy)-threonine <=> L-Glutamate + 2-Oxo-3-hydroxy-4-phosphobutanoate in the cytosol. O-Phospho-4-hydroxy-L-threonine:2-oxoglutarate aminotransferase (EC 2.6.1.52), encoded by CCZ01499.1.
- 4-(Phosphonooxy)-threonine + H2O => 4-Hydroxy-L-threonine + Phosphate in the cytosol. O-Phospho-4-hydroxy-L-threonine phospho-lyase (adding water) (EC 4.2.3.1), encoded by CCZ00429.1.